One subsystem of NP_bin_6_pep (JianfengLiu1/Biohydrogen_GEMs_iMeta), a genome-scale metabolic model of an organism or community that the file does not name: 23 reactions and 18 genes.
The model file names no subsystems; reactions are grouped by the subsystem or pathway that their identifiers have in BiGG, VMH, KEGG or MetaCyc, so a group may be only a fragment of its pathway.

1. Adenylosuccinate synthase, EC 6.3.4.4
   L-Aspartate + GTP + IMP → N6-(1,2-Dicarboxyethyl)-AMP + GDP + 2 H+ + Phosphate  (cytosol)
   Genes: NP_bin_6_GM001137
   Rhea 15753, 15754; KEGG R01135; MetaNetX MNXR95495

2. Adenylsuccinate lyase, EC 4.3.2.2
   N6-(1,2-Dicarboxyethyl)-AMP ⇌ AMP + Fumarate  (cytosol)
   Genes: NP_bin_6_GM000752
   Rhea 16853, 16854; KEGG R01083; MetaNetX MNXR95493

3. Adenylosuccinate lyase, EC 4.3.2.2
   (S)-2-[5-Amino-1-(5-phospho-D-ribosyl)imidazole-4-carboxamido]succinate ⇌ 5-Amino-1-(5-Phospho-D-ribosyl)imidazole-4-carboxamide + Fumarate  (cytosol)
   Genes: NP_bin_6_GM000752
   Rhea 23920, 23921; KEGG R04559; MetaNetX MNXR108966

4. Phosphoribosylaminoimidazolecarboxamide formyltransferase, EC 2.1.2.3
   10-Formyltetrahydrofolate + 5-Amino-1-(5-Phospho-D-ribosyl)imidazole-4-carboxamide ⇌ 5-Formamido-1-(5-phospho-D-ribosyl)imidazole-4-carboxamide + 5,6,7,8-Tetrahydrofolate  (cytosol)
   Genes: NP_bin_6_GM001214
   Rhea 22192, 22193; KEGG R04560; MetaNetX MNXR95639

5. IMP cyclohydrolase, EC 2.1.2.3, 3.5.4.10
   H2O + IMP ⇌ 5-Formamido-1-(5-phospho-D-ribosyl)imidazole-4-carboxamide  (cytosol)
   Rhea 18445, 18446; KEGG R01127; MetaNetX MNXR100783

6. Phosphoribosylglycinamide formyltransferase, EC 2.1.2.2
   10-Formyltetrahydrofolate + N1-(5-Phospho-D-ribosyl)glycinamide ⇌ N2-Formyl-N1-(5-phospho-D-ribosyl)glycinamide + H+ + 5,6,7,8-Tetrahydrofolate  (cytosol)
   Genes: NP_bin_6_GM001216
   Rhea 15053, 15054; KEGG R04325; MetaNetX MNXR99623

7. Phosphoribosylformylglycinamidine synthase, EC 6.3.5.3
   ATP + N2-Formyl-N1-(5-phospho-D-ribosyl)glycinamide + L-Glutamine + H2O → ADP + 2-(Formamido)-N1-(5-phospho-D-ribosyl)acetamidine + L-Glutamate + 2 H+ + Phosphate  (cytosol)
   Genes: NP_bin_6_GM000459
   Rhea 17129, 17130; MetaNetX MNXR138721

8. Phosphoribosylaminoimidazole synthase, EC 6.3.3.1
   ATP + 2-(Formamido)-N1-(5-phospho-D-ribosyl)acetamidine → ADP + 5-amino-1-(5-phospho-D-ribosyl)imidazole + H+ + Phosphate  (cytosol)
   Genes: NP_bin_6_GM001217
   Rhea 23032, 23033; MetaNetX MNXR138720

9. Aspartate carbamoyltransferase, EC 2.1.3.2
   L-Aspartate + Carbamoyl phosphate → N-Carbamoyl-L-aspartate + H+ + Phosphate  (cytosol)
   Genes: NP_bin_6_GM001364 or NP_bin_6_GM001486
   Rhea 20013, 20014; KEGG R01397; MetaNetX MNXR96080

10. Dihydroorotase, EC 3.5.2.3
   (S)-Dihydroorotate + H2O ⇌ N-Carbamoyl-L-aspartate + H+  (cytosol)
   Rhea 24296, 24297; KEGG R01993; MetaNetX MNXR97428

11. Dihydoorotic acid dehydrogenase (quinone8)
   (S)-Dihydroorotate + Ubiquinone-8 → Orotate + Ubiquinol-8  (cytosol)
   Genes: NP_bin_6_GM001473
   Rhea 28687, 28688; MetaNetX MNXR97418

12. Orotate phosphoribosyltransferase, EC 2.4.2.10
   Orotidine 5'-phosphate + Diphosphate ⇌ Orotate + 5-Phospho-alpha-D-ribose 1-diphosphate  (cytosol)
   Genes: NP_bin_6_GM001132
   Rhea 10380, 10381; KEGG R01870; MetaNetX MNXR102231

13. Glutamine phosphoribosyldiphosphate amidotransferase, EC 2.4.2.14
   L-Glutamine + H2O + 5-Phospho-alpha-D-ribose 1-diphosphate → L-Glutamate + Diphosphate + 5-Phospho-beta-D-ribosylamine  (cytosol)
   Genes: NP_bin_6_GM001218
   Rhea 14905, 14906; KEGG R01072; MetaNetX MNXR100287

14. Phosphoribosylglycinamide synthase, EC 6.3.4.13
   ATP + Glycine + 5-Phospho-beta-D-ribosylamine ⇌ ADP + N1-(5-Phospho-D-ribosyl)glycinamide + H+ + Phosphate  (cytosol)
   Genes: NP_bin_6_GM001213
   KEGG R04144; MetaNetX MNXR103139

15. GAR transformylase-T, EC 2.1.2.-
   ATP + Formate + N1-(5-Phospho-D-ribosyl)glycinamide → ADP + N2-Formyl-N1-(5-phospho-D-ribosyl)glycinamide + H+ + Phosphate  (cytosol)
   Genes: NP_bin_6_GM001216
   Rhea 24829, 24830; KEGG R06974; MetaNetX MNXR100042

16. Dihydroorotic acid (menaquinone-8)
   (S)-Dihydroorotate + Menaquinone 8 → Menaquinol 8 + Orotate  (cytosol)
   Genes: NP_bin_6_GM001473
   Rhea 29199, 29200; MetaNetX MNXR97421

17. Dihydoorotic acid dehydrogenase  irreversible, EC 1.3.99.11
   (S)-Dihydroorotate + O2 → Hydrogen peroxide + Orotate  (cytosol)
   Genes: NP_bin_6_GM001473 and NP_bin_6_GM001474
   Rhea 15441, 15442; MetaNetX MNXR97426

18. IMP dehydrogenase, EC 1.1.1.205
   H2O + IMP + NAD+ → H+ + NADH + Xanthosine 5'-phosphate  (cytosol)
   Genes: NP_bin_6_GM000201
   Rhea 11708, 11709; KEGG R01130; MetaNetX MNXR100830

19. GMP synthase, EC 6.3.5.2
   ATP + Ammonium + Xanthosine 5'-phosphate → AMP + GMP + 2 H+ + Diphosphate  (cytosol)
   Genes: NP_bin_6_GM001138
   Rhea 18301, 18302; KEGG R01230; MetaNetX MNXR100383

20. Guanylate kinase  GMPdATP, EC 2.7.4.8
   DATP + GMP ⇌ DADP + GDP  (cytosol)
   Genes: NP_bin_6_GM000090
   MetaNetX MNXR100145

21. GMP synthase, EC 6.3.5.2
   ATP + L-Glutamine + H2O + Xanthosine 5'-phosphate → AMP + L-Glutamate + GMP + 2 H+ + Diphosphate  (cytosol)
   Genes: NP_bin_6_GM001138
   Rhea 11680, 11681; KEGG R01231; MetaNetX MNXR100384

22. Orotidine-5'-phosphate decarboxylase, EC 4.1.1.23
   H+ + Orotidine 5'-phosphate → CO2 + UMP  (cytosol)
   Genes: NP_bin_6_GM001475
   Rhea 11596, 11597; KEGG R00965; MetaNetX MNXR102190

23. Phosphoribosylaminoimidazolesuccinocarboxamide synthase, EC 6.3.2.6
   5-amino-1-(5-phospho-D-ribosyl)imidazole-4-carboxylate + L-Aspartate + ATP → (S)-2-[5-Amino-1-(5-phospho-D-ribosyl)imidazole-4-carboxamido]succinate + ADP + H+ + Phosphate  (cytosol)
   Genes: NP_bin_6_GM001219
   Rhea 22628, 22629; KEGG R04591; MetaNetX MNXR108987

Subsystem: Purine and Pyrimidine Biosynthesis